Streptomycin biosynthesis in Lacticaseibacillus rhamnosus ATCC 21052
Subsystem of Lactobacillus rhamnosus ATCC 21052 (Tjmoutinho/Lactobacillus), a genome-scale metabolic model of Lacticaseibacillus rhamnosus ATCC 21052. It holds 8 reactions and 9 genes.
The model file names no subsystems; reactions are grouped by the subsystem or pathway that their identifiers have in BiGG, VMH, KEGG or MetaCyc, so a group may be only a fragment of its pathway.

1. dTTP:alpha-D-glucose-1-phosphate thymidylyltransferase, EC 2.7.7.24
   Glucose-1-phosphate + TTP <=> PPi + dTDPglucose  (cytosol)
   Genes: 1002365_._5_._peg_._2334

2. dTDPglucose 4,6-hydro-lyase, EC 4.2.1.46
   dTDPglucose => H2O + dTDP-4-oxo-6-deoxy-D-glucose  (cytosol)
   Genes: 1002365_._5_._peg_._2332

3. dTDP-4-dehydro-6-deoxy-D-glucose 3,5-epimerase, EC 5.1.3.13
   dTDP-4-oxo-6-deoxy-D-glucose <=> dTDP-4-oxo-L-rhamnose  (cytosol)
   Genes: 1002365_._5_._peg_._2333 or 1002365_._5_._peg_._934

4. dTDP-6-deoxy-L-mannose:NADP+ 4-oxidoreductase, EC 1.1.1.133
   NADP + dTDP-rhamnose <=> NADPH + H+ + dTDP-4-oxo-L-rhamnose  (cytosol)
   Genes: 1002365_._5_._peg_._2331 or 1002365_._5_._peg_._2331

5. 1D-myo-Inositol 3-phosphate phosphohydrolase, EC 3.1.3.25
   H2O + Inositol 3-phosphate => Phosphate + L-Inositol  (cytosol)
   Genes: 1002365_._5_._peg_._370

6. myo-Inositol:NAD+ 2-oxidoreductase, EC 1.1.1.18
   NAD + L-Inositol <=> NADH + H+ + 2-Inosose  (cytosol)
   Genes: 1002365_._5_._peg_._789

7. ATP:streptomycin 6-phosphotransferase, EC 2.7.1.72
   ATP + Streptomycin <=> ADP + Streptomycin 6-phosphate  (cytosol)
   Genes: 1002365_._5_._peg_._266

8. ATP:D-glucose 6-phosphotransferase, EC 2.7.1.1, 2.7.1.2
   ATP + D-Glucose <=> ADP + H+ + D-glucose-6-phosphate  (cytosol)
   Genes: 1002365_._5_._peg_._1365

Genes: 1002365_._5_._peg_._2333, 1002365_._5_._peg_._934, 1002365_._5_._peg_._2332, 1002365_._5_._peg_._789, 1002365_._5_._peg_._2334, 1002365_._5_._peg_._370, 1002365_._5_._peg_._266, 1002365_._5_._peg_._1365, 1002365_._5_._peg_._2331